One subsystem of Model Exported from COBRA Toolbox (sybirg/S12_gem), a genome-scale metabolic model of an organism or community that the file does not name: 4 reactions and 3 genes.

1. GDP-D-mannose pyrophosphorylase;mannose-1-phosphate-guanyltransferase;mannose-1-phosphate guanylyltransferase
   GTP + alpha-D-mannose 1-phosphate + H+ => GDP-alpha-D-mannose + diphosphate  (unknownCompartment1)
   Genes: RPPX_RS14110

2. phosphomannomutase;phosphomannose mutase
   alpha-D-mannose 1-phosphate <=> D-mannose-6-phosphate  (unknownCompartment1)
   Genes: RPPX_RS10055

3. phosphomannose isomerase;mannose-6-phosphate isomerase
   D-mannose-6-phosphate <=> beta-D-fructofuranose 6-phosphate  (unknownCompartment1)
   Genes: RPPX_RS14110

4. L-galactose-1-phosphate phosphatase;L-galactose 1-phosphate phosphatase
   beta-L-galactose 1-phosphate + H2O => L-Galactose + phosphate  (unknownCompartment1)
   Genes: RPPX_RS22670

Genes: RPPX_RS14110, RPPX_RS10055, RPPX_RS22670

Subsystem: L-ascorbate biosynthesis I (L-galactose pathway)